# De Novo Triacylglycerol Biosynthesis TG(14:0/22:5(7Z,10Z,13Z,16Z,19Z)/16:0) (SMP0016871, PW017746)

Organism: Homo sapiens
Category: Metabolite Pathway / Metabolic

## Description
A triglyceride (TG, triacylglycerol, TAG, or triacylglyceride) is an ester derived from glycerol and three fatty acids. Triglycerides are the main constituents of body fat in humans and other animals, as well as vegetable fat. They are also present in the blood to enable the bidirectional transference of adipose fat and blood glucose from the liver, and are a major component of human skin oils. (Wikipedia) De novo biosynthesis of triglycerides is also known as the phosphatidic acid pathway, and it is mainly associated with the liver and adipose tissue. All membrane-localized enzymes are coloured dark green in the image. First, dihydroxyacetone phosphate (or glycerone phosphate) from glycolysis is used by the cytosolic enzyme glycerol-3-phosphate dehydrogenase [NAD(+)] to synthesize sn-glycerol 3-phosphate. Second, the mitochondrial outer membrane enzyme glycerol-3-phosphate acyltransferase esterifies an acyl-group to the sn-1 position of sn-glycerol 3-phosphate to form 1-acyl-sn-glycerol 3-phosphate (lysophosphatidic acid or LPA). The next three steps are localized to the endoplasmic reticulum membrane. The enzyme 1-acyl-sn-glycerol-3-phosphate acyltransferase converts LPA into phosphatidic acid (1,2-diacyl-sn-glycerol 3-phosphate) by esterifying an acyl-group to the sn-2 position of the glycerol backbone. Next, magnesium-dependent phosphatidate phosphatase catalyzes the conversion of phosphatidic acid into diacylglycerol. Last, the enzyme diacylglycerol O-acyltransferase synthesizes triacylglycerol from diacylglycerol and a fatty acyl-CoA.

## Steps
1. NADH + Dihydroxyacetone phosphate + Hydrogen Ion => NAD + Glycerol 3-phosphate; enzyme: Glycerol-3-phosphate dehydrogenase [NAD(+)], cytoplasmic (GPD1)
2. Tetradecanoyl-CoA + Glycerol 3-phosphate => Coenzyme A + LPA(14:0/0:0); enzyme: Glycerol-3-phosphate acyltransferase 1, mitochondrial (GPAM)
3. Clupanodonoyl-CoA + LPA(14:0/0:0) => Coenzyme A + PA(14:0/22:5(7Z,10Z,13Z,16Z,19Z)); enzyme: 1-acyl-sn-glycerol-3-phosphate acyltransferase alpha (AGPAT1)
4. Water + PA(14:0/22:5(7Z,10Z,13Z,16Z,19Z)) => DG(14:0/22:5(7Z,10Z,13Z,16Z,19Z)/0:0) + Phosphate; enzyme: Phosphatidate phosphatase LPIN1 (LPIN1)
5. Palmityl-CoA + DG(14:0/22:5(7Z,10Z,13Z,16Z,19Z)/0:0) => Coenzyme A + TG(14:0/22:5(7Z,10Z,13Z,16Z,19Z)/16:0); enzyme: Diacylglycerol O-acyltransferase 1 (DGAT1)

## Linked pathways
Glycolysis via Dihydroxyacetone phosphate

## Proteins
Glycerol-3-phosphate acyltransferase 1, mitochondrial (GPAM, Q9HCL2); Glycerol-3-phosphate dehydrogenase [NAD(+)], cytoplasmic (GPD1, P21695); 1-acyl-sn-glycerol-3-phosphate acyltransferase alpha (AGPAT1, Q99943); Diacylglycerol O-acyltransferase 1 (DGAT1, O75907); Phosphatidate phosphatase LPIN1 (LPIN1, Q14693)

## Metabolites
Clupanodonoyl-CoA; Coenzyme A; DG(14:0/22:5(7Z,10Z,13Z,16Z,19Z)/0:0); Dihydroxyacetone phosphate; Glycerol 3-phosphate; Hydrogen Ion; LPA(14:0/0:0); NAD; NADH; PA(14:0/22:5(7Z,10Z,13Z,16Z,19Z)); Palmityl-CoA; Phosphate; TG(14:0/22:5(7Z,10Z,13Z,16Z,19Z)/16:0); Tetradecanoyl-CoA; Water

## References
PMID 18238778, PMID 21873652, PMID 16214399, PMID 8944226, PMID 24549054, PMID 7772607, PMID 14702039, PMID 17974005